# Two-component system - Cellulomonas sp. C5510
KEGG pathway celc02020
Organism: Cellulomonas sp. C5510 (Prokaryotes > Bacteria > Actinomycetota > Cellulomonas)
Projected from a reference pathway through KEGG orthologs, so not all of it need apply to this organism.
Class: Environmental Information Processing > Signal transduction

Interactions and regulation (reference wiring, genes placed by orthology):
- Key: -> activation, -| inhibition, => induced expression, =| repressed expression, --- binding, -+- dissociation, ..> indirect effect, -/- lost interaction, ... state change.
- Orthophosphate is linked to K5O09_02395 [senX3] (relation type not given)
- K5O09_02395 [senX3] -> K5O09_02400 [regX3] (phosphorylation)
- K5O09_02400 [regX3] => pstS/K5O09_01445 [pstS]/K5O09_06970 [pstS]; K5O09_02395 [senX3]
- Potassium cation -> K5O09_06815 [kdpD]
- K5O09_06815 [kdpD] -> K5O09_06820 [kdpE] (phosphorylation)
- K5O09_06820 [kdpE] => kdpA; kdpB; kdpC
- CO is linked to K5O09_05740 [devS]/K5O09_07700 [devS] (relation type not given)
- K5O09_05740 [devS]/K5O09_07700 [devS] -> K5O09_05735 [devR]/K5O09_07695 [devR] (phosphorylation)
- Nitric oxide is linked to K5O09_05740 [devS]/K5O09_07700 [devS] (relation type not given)
- K5O09_12925 [mtrB] -> K5O09_12930 [mtrA] (phosphorylation)
- K5O09_12930 [mtrA] => dnaA
- K5O09_12010 [glnD] -> K5O09_12015 [glnB]
- the complex of K5O09_02860 [cheA] + K5O09_01245 [mcp] group (K5O09_01245 [mcp], K5O09_01250 [mcp], K5O09_02870 [mcp], K5O09_02875 [mcp], K5O09_02880 [mcp], K5O09_06185 [mcp], K5O09_12115 [mcp], K5O09_12725 [mcp], K5O09_16635 [mcp], K5O09_17860 [mcp]) + K5O09_02865 [cheW] -> K5O09_02905 [cheY]/K5O09_02915 [cheY] (phosphorylation)
- K5O09_02900 [cheR] -> K5O09_01245 [mcp] group (methylation)

Genes:
- K5O09_02395: two-component sensor histidine kinase [K07768; EC 2.7.13.3]
- K5O09_02400: response regulator transcription factor [K07776]
- K5O09_01445: PstS family phosphate ABC transporter substrate-binding protein [K02040]
- pstS (K5O09_02405): phosphate ABC transporter substrate-binding protein PstS [K02040]
- K5O09_06970: phosphate ABC transporter substrate-binding protein PstS [K02040]
- K5O09_02710: flagellin [K02406]
- K5O09_02705: sigma-70 family RNA polymerase sigma factor [K02405]
- whiG (K5O09_11935): RNA polymerase sigma factor WhiG [K02405]
- K5O09_02795: motility protein A [K02556]
- K5O09_06815: DUF4118 domain-containing protein [K07646; EC 2.7.13.3]
- K5O09_06820: response regulator transcription factor [K07667]
- kdpA (K5O09_16705): potassium-transporting ATPase subunit KdpA [K01546]
- kdpB (K5O09_16700): potassium-transporting ATPase subunit KdpB [K01547; EC 7.2.2.6]
- kdpC (K5O09_16695): K(+)-transporting ATPase subunit C [K01548]
- K5O09_10995: COX15/CtaA family protein [K02259; EC 1.17.99.9]
- K5O09_01870: trypsin-like peptidase domain-containing protein [K08372; EC 3.4.21.-]
- K5O09_04390: trypsin-like peptidase domain-containing protein [K08372; EC 3.4.21.-]
- K5O09_12925: HAMP domain-containing histidine kinase [K07654; EC 2.7.13.3]
- K5O09_12930: response regulator transcription factor [K07670]
- dnaA (K5O09_00005): chromosomal replication initiator protein DnaA [K02313]
- K5O09_01395: NAD-dependent malic enzyme [K00027; EC 1.1.1.38]
- K5O09_01505: OFA family MFS transporter [K08177]
- csrA (K5O09_02855): carbon storage regulator CsrA [K03563]
- K5O09_12635: response regulator transcription factor [K07693]
- K5O09_05740: GAF domain-containing protein [K07682; EC 2.7.13.3]
- K5O09_07700: GAF domain-containing protein [K07682; EC 2.7.13.3]
- K5O09_05735: response regulator transcription factor [K07695]
- K5O09_07695: response regulator transcription factor [K07695]
- K5O09_07940: hypothetical protein [K02651]
- K5O09_01550: TadA family conjugal transfer-associated ATPase [K02283; EC 7.4.2.8]
- K5O09_07925: CpaF/VirB11 family protein [K02283; EC 7.4.2.8]
- K5O09_13990: CpaF/VirB11 family protein [K02283; EC 7.4.2.8]
- K5O09_01555: hypothetical protein [K12510]
- K5O09_07930: type II secretion system F family protein [K12510]
- K5O09_13995: type II secretion system F family protein [K12510]
- K5O09_01560: type II secretion system F family protein [K12511]
- K5O09_07935: hypothetical protein [K12511]
- K5O09_14000: hypothetical protein [K12511]
- K5O09_12010: [protein-PII] uridylyltransferase [K00990; EC 2.7.7.59]
- K5O09_12015: P-II family nitrogen regulator [K04751]
- K5O09_07585: glutamine synthetase family protein [K01915; EC 6.3.1.2]
- glnA (K5O09_08335): type I glutamate--ammonia ligase [K01915; EC 6.3.1.2]
- K5O09_15945: acetyl-CoA C-acetyltransferase [K00626; EC 2.3.1.9]
- K5O09_10165: prepilin-type N-terminal cleavage/methylation domain-containing protein [K02650]
- K5O09_02900: protein-glutamate O-methyltransferase CheR [K00575; EC 2.1.1.80]
- K5O09_01245: methyl-accepting chemotaxis protein [K03406]
- K5O09_01250: methyl-accepting chemotaxis protein [K03406]
- K5O09_02870: methyl-accepting chemotaxis protein [K03406]
- K5O09_02875: methyl-accepting chemotaxis protein [K03406]
- K5O09_02880: methyl-accepting chemotaxis protein [K03406]
- K5O09_06185: methyl-accepting chemotaxis protein [K03406]
- K5O09_12115: methyl-accepting chemotaxis protein [K03406]
- K5O09_12725: methyl-accepting chemotaxis protein [K03406]
- K5O09_16635: methyl-accepting chemotaxis protein [K03406]
- K5O09_17860: GAF domain-containing protein [K03406]
- K5O09_02865: chemotaxis protein CheW [K03408]
- K5O09_02860: chemotaxis protein CheA [K03407; EC 2.7.13.3]
- K5O09_02905: response regulator [K03413]
- K5O09_02915: response regulator [K03413]
- K5O09_15785: SpoIIE family protein phosphatase [K11354; EC 2.7.13.3]
- K5O09_01110: Crp/Fnr family transcriptional regulator [K10914]
- K5O09_05760: cytochrome ubiquinol oxidase subunit I [K00425; EC 7.1.1.7]
- K5O09_08045: cytochrome ubiquinol oxidase subunit I [K00425; EC 7.1.1.7]
- cydB (K5O09_05755): cytochrome d ubiquinol oxidase subunit II [K00426; EC 7.1.1.7]
- cydB (K5O09_08050): cytochrome d ubiquinol oxidase subunit II [K00426; EC 7.1.1.7]
- K5O09_00305: low molecular weight phosphotyrosine protein phosphatase [K25307; EC 3.1.3.48]
